Pathway: Biosynthesis of amino acids - Baumannia cicadellinicola Hc (Homalodisca coagulata)
KEGG pathway bci01230
Organism: Baumannia cicadellinicola Hc (Homalodisca coagulata) (Prokaryotes > Bacteria > other Gammaproteobacteria > Palibaumannia)
Derived from the reference map by orthology, which does not show that the pathway is active here.
Class: Pathway map

[Histidine biosynthesis, PRPP => histidine (module M00026, complete in this genome)]
1. 5-Phospho-alpha-D-ribose 1-diphosphate => 1-(5-Phospho-D-ribosyl)-ATP. 1-(5-Phospho-D-ribosyl)-ATP + Diphosphate <=> ATP + 5-Phospho-alpha-D-ribose 1-diphosphate (R01071, EC 2.4.2.17). Catalysed by ATP phosphoribosyltransferase: hisG (BCI_0405).
2. 1-(5-Phospho-D-ribosyl)-ATP => Phosphoribosyl-AMP. 1-(5-Phospho-D-ribosyl)-ATP + H2O <=> Phosphoribosyl-AMP + Diphosphate (R04035, EC 3.6.1.31). Catalysed by phosphoribosyl-AMP cyclohydrolase / phosphoribosyl-ATP pyrophosphohydrolase: hisI (BCI_0398).
3. Phosphoribosyl-AMP => 5-(5-Phospho-D-ribosylaminoformimino)-1-(5-phosphoribosyl)-imidazole-4-carboxamide. Phosphoribosyl-AMP + H2O <=> 5-(5-Phospho-D-ribosylaminoformimino)-1-(5-phosphoribosyl)-imidazole-4-carboxamide (R04037, EC 3.5.4.19). Catalysed by phosphoribosyl-AMP cyclohydrolase / phosphoribosyl-ATP pyrophosphohydrolase: hisI.
4. 5-(5-Phospho-D-ribosylaminoformimino)-1-(5-phosphoribosyl)-imidazole-4-carboxamide <=> N-(5'-Phospho-D-1'-ribulosylformimino)-5-amino-1-(5''-phospho-D-ribosyl)-4-imidazolecarboxamide (R04640, EC 5.3.1.16). Catalysed by phosphoribosylformimino-5-aminoimidazole carboxamide ribotide isomerase: hisA (BCI_0400).
5. N-(5'-Phospho-D-1'-ribulosylformimino)-5-amino-1-(5''-phospho-D-ribosyl)-4-imidazolecarboxamide => D-erythro-1-(Imidazol-4-yl)glycerol 3-phosphate. N-(5'-Phospho-D-1'-ribulosylformimino)-5-amino-1-(5''-phospho-D-ribosyl)-4-imidazolecarboxamide + L-Glutamine <=> D-erythro-1-(Imidazol-4-yl)glycerol 3-phosphate + 1-(5'-Phosphoribosyl)-5-amino-4-imidazolecarboxamide + L-Glutamate (R04558, EC 4.3.2.10). Catalysed by imidazole glycerol-phosphate synthase subunit HisF: hisF (BCI_0399); imidazole glycerol-phosphate synthase subunit HisH: hisH (BCI_0401).
6. D-erythro-1-(Imidazol-4-yl)glycerol 3-phosphate => 3-(Imidazol-4-yl)-2-oxopropyl phosphate. D-erythro-1-(Imidazol-4-yl)glycerol 3-phosphate <=> 3-(Imidazol-4-yl)-2-oxopropyl phosphate + H2O (R03457, EC 4.2.1.19). Catalysed by imidazoleglycerol-phosphate dehydratase / histidinol-phosphatase: hisB (BCI_0402).
7. 3-(Imidazol-4-yl)-2-oxopropyl phosphate => L-Histidinol phosphate. L-Histidinol phosphate + 2-Oxoglutarate <=> 3-(Imidazol-4-yl)-2-oxopropyl phosphate + L-Glutamate (R03243, EC 2.6.1.9). Catalysed by histidinol-phosphate aminotransferase: hisC (BCI_0403).
8. L-Histidinol phosphate => L-Histidinol. L-Histidinol phosphate + H2O <=> L-Histidinol + Orthophosphate (R03013, EC 3.1.3.15). Catalysed by imidazoleglycerol-phosphate dehydratase / histidinol-phosphatase: hisB.
9. L-Histidinol => L-Histidinal. L-Histidinol + NAD+ <=> L-Histidinal + NADH + H+ (R03012, EC 1.1.1.23). Catalysed by histidinol dehydrogenase: hisD (BCI_0404).
10. L-Histidinal => L-Histidine. L-Histidinal + H2O + NAD+ <=> L-Histidine + NADH + H+ (R01163, EC 1.1.1.23). Catalysed by histidinol dehydrogenase: hisD.

[Shikimate pathway, phosphoenolpyruvate + erythrose-4P => chorismate (module M00022, complete in this genome)]
1. Phosphoenolpyruvate + D-Erythrose 4-phosphate => 2-Dehydro-3-deoxy-D-arabino-heptonate 7-phosphate. Phosphoenolpyruvate + D-Erythrose 4-phosphate + H2O <=> 2-Dehydro-3-deoxy-D-arabino-heptonate 7-phosphate + Orthophosphate (R01826, EC 2.5.1.54). Catalysed by 3-deoxy-7-phosphoheptulonate synthase: aroH (BCI_0191).
2. 2-Dehydro-3-deoxy-D-arabino-heptonate 7-phosphate => 3-Dehydroquinate. 2-Dehydro-3-deoxy-D-arabino-heptonate 7-phosphate <=> 3-Dehydroquinate + Orthophosphate (R03083, EC 4.2.3.4). Catalysed by 3-dehydroquinate synthase: aroB (BCI_0023).
3. 3-Dehydroquinate => 3-Dehydroshikimate. 3-Dehydroquinate <=> 3-Dehydroshikimate + H2O (R03084, EC 4.2.1.10). Catalysed by 3-dehydroquinate dehydratase II: aroQ (BCI_0050).
4. 3-Dehydroshikimate => Shikimate. Shikimate + NADP+ <=> 3-Dehydroshikimate + NADPH + H+ (R02413, EC 1.1.1.25). Catalysed by shikimate dehydrogenase: aroE (BCI_0418).
5. Shikimate => Shikimate 3-phosphate. ATP + Shikimate <=> ADP + Shikimate 3-phosphate (R02412, EC 2.7.1.71). Catalysed by shikimate kinase: aroK (BCI_0024).
6. Shikimate 3-phosphate => 5-O-(1-Carboxyvinyl)-3-phosphoshikimate. Phosphoenolpyruvate + Shikimate 3-phosphate <=> Orthophosphate + 5-O-(1-Carboxyvinyl)-3-phosphoshikimate (R03460, EC 2.5.1.19). Catalysed by 3-phosphoshikimate 1-carboxyvinyltransferase: aroA (BCI_0253).
7. 5-O-(1-Carboxyvinyl)-3-phosphoshikimate => Chorismate. 5-O-(1-Carboxyvinyl)-3-phosphoshikimate <=> Chorismate + Orthophosphate (R01714, EC 4.2.3.5). Catalysed by chorismate synthase: aroC (BCI_0361).

[Glycolysis, core module involving three-carbon compounds (module M00002, complete in this genome)]
1. Glycerone phosphate <=> D-Glyceraldehyde 3-phosphate. D-Glyceraldehyde 3-phosphate <=> Glycerone phosphate (R01015, EC 5.3.1.1). Catalysed by triosephosphate isomerase (TIM): tpiA (BCI_0169).
2. D-Glyceraldehyde 3-phosphate <=> 3-Phospho-D-glyceroyl phosphate. D-Glyceraldehyde 3-phosphate + Orthophosphate + NAD+ <=> 3-Phospho-D-glyceroyl phosphate + NADH + H+ (R01061, EC 1.2.1.12). Catalysed by glyceraldehyde 3-phosphate dehydrogenase (phosphorylating): gapA (BCI_0443).
3. 3-Phospho-D-glyceroyl phosphate <=> 3-Phospho-D-glycerate. ATP + 3-Phospho-D-glycerate <=> ADP + 3-Phospho-D-glyceroyl phosphate (R01512, EC 2.7.2.3). Catalysed by phosphoglycerate kinase: pgk (BCI_0645).
4. 3-Phospho-D-glycerate <=> 2-Phospho-D-glycerate. 2-Phospho-D-glycerate <=> 3-Phospho-D-glycerate (R01518, EC 5.4.2.11). Catalysed by 2,3-bisphosphoglycerate-dependent phosphoglycerate mutase: gpmA (BCI_0251).
5. 2-Phospho-D-glycerate <=> Phosphoenolpyruvate. 2-Phospho-D-glycerate <=> Phosphoenolpyruvate + H2O (R00658, EC 4.2.1.11). Catalysed by enolase 1/2/3: eno (BCI_0221).
6. Phosphoenolpyruvate => Pyruvate. ATP + Pyruvate <=> ADP + Phosphoenolpyruvate (R00200, EC 2.7.1.40). Catalysed by pyruvate kinase: pykA (BCI_0310).

[Pentose phosphate pathway, non-oxidative phase, fructose-6P => ribose-5P (module M00007, complete in this genome)]
1. D-Fructose 6-phosphate + D-Glyceraldehyde 3-phosphate <=> D-Erythrose 4-phosphate + D-Xylulose 5-phosphate (R01067, EC 2.2.1.1). Catalysed by transketolase: tktA (BCI_0075).
2. D-Erythrose 4-phosphate + D-Fructose 6-phosphate <=> Sedoheptulose 7-phosphate + D-Glyceraldehyde 3-phosphate. Sedoheptulose 7-phosphate + D-Glyceraldehyde 3-phosphate <=> D-Erythrose 4-phosphate + D-Fructose 6-phosphate (R08575, EC 2.2.1.2). Catalysed by transaldolase: talB (BCI_0076).
3. Sedoheptulose 7-phosphate + D-Glyceraldehyde 3-phosphate <=> D-Ribose 5-phosphate + D-Xylulose 5-phosphate (R01641, EC 2.2.1.1). Catalysed by transketolase: tktA.
4. D-Xylulose 5-phosphate <=> D-Ribulose 5-phosphate. D-Ribulose 5-phosphate <=> D-Xylulose 5-phosphate (R01529, EC 5.1.3.1). Catalysed by ribulose-phosphate 3-epimerase: rpe (BCI_0022).
5. D-Ribulose 5-phosphate <=> D-Ribose 5-phosphate. D-Ribose 5-phosphate <=> D-Ribulose 5-phosphate (R01056, EC 5.3.1.6). Catalysed by ribose 5-phosphate isomerase A: rpiA (BCI_0647).

[Cysteine biosynthesis, serine => cysteine (module M00021, complete in this genome)]
1. L-Serine => O-Acetyl-L-serine. L-Serine + Acetyl-CoA <=> O-Acetyl-L-serine + CoA (R00586, EC 2.3.1.30). Catalysed by serine O-acetyltransferase: cysE (BCI_0172).
2. O-Acetyl-L-serine + Hydrogen sulfide => L-Cysteine. O-Acetyl-L-serine + Hydrogen sulfide <=> L-Cysteine + Acetate (R00897, EC 2.5.1.47). Catalysed by cysteine synthase: cysK (BCI_0068).

[Formaldehyde assimilation, ribulose monophosphate pathway (module M00345, partly present)]
1. D-Ribulose 5-phosphate + Formaldehyde <=> D-arabino-Hex-3-ulose 6-phosphate. Reaction R05338. No gene is listed for this step.
2. D-arabino-Hex-3-ulose 6-phosphate <=> D-Fructose 6-phosphate. Reaction R05339. No gene is listed for this step.
3. D-Fructose 6-phosphate <=> D-Fructose 1,6-bisphosphate. ATP + D-Fructose 6-phosphate <=> ADP + D-Fructose 1,6-bisphosphate (R00756, EC 2.7.1.11). Catalysed by 6-phosphofructokinase 1: pfkA (BCI_0171).
4. D-Fructose 1,6-bisphosphate <=> D-Glyceraldehyde 3-phosphate. D-Fructose 1,6-bisphosphate <=> Glycerone phosphate + D-Glyceraldehyde 3-phosphate (R01068, EC 4.1.2.13). Catalysed by fructose-bisphosphate aldolase, class II: fbaA (BCI_0646).

[Further reactions]
LL-2,6-Diaminoheptanedioate <=> meso-2,6-Diaminoheptanedioate (R02735, EC 5.1.1.7). Catalysed by diaminopimelate epimerase: dapF (BCI_0125).
L-Homoserine => O-Succinyl-L-homoserine. Succinyl-CoA + L-Homoserine <=> CoA + O-Succinyl-L-homoserine (R01777, EC 2.3.1.46). Catalysed by homoserine O-succinyltransferase/O-acetyltransferase: metA (BCI_0019).
O-Succinyl-L-homoserine => L-Cystathionine. O-Succinyl-L-homoserine + L-Cysteine <=> L-Cystathionine + Succinate (R03260, EC 2.5.1.48). Catalysed by cystathionine gamma-synthase: metB (BCI_0163).
L-Cystathionine => L-Homocysteine. L-Cystathionine + H2O <=> L-Homocysteine + Ammonia + Pyruvate (R01286, EC 4.4.1.13). Catalysed by cysteine-S-conjugate beta-lyase: metC (BCI_0540).
L-Homocysteine => L-Methionine. 5-Methyltetrahydropteroyltri-L-glutamate + L-Homocysteine <=> Tetrahydropteroyltri-L-glutamate + L-Methionine (R04405, EC 2.1.1.14). Catalysed by 5-methyltetrahydropteroyltriglutamate--homocysteine methyltransferase: metE (BCI_0017).
L-Methionine => S-Adenosyl-L-methionine. Orthophosphate + Diphosphate + S-Adenosyl-L-methionine <=> ATP + L-Methionine + H2O (R00177, EC 2.5.1.6). Catalysed by S-adenosylmethionine synthetase: metK (BCI_0015).
S-Adenosyl-L-homocysteine => S-Ribosyl-L-homocysteine. S-Adenosyl-L-homocysteine + H2O <=> S-Ribosyl-L-homocysteine + Adenine (R00194, EC 3.2.2.9). Catalysed by adenosylhomocysteine nucleosidase: pfs (BCI_0224).
3-Phosphonooxypyruvate <=> O-Phospho-L-serine. O-Phospho-L-serine + 2-Oxoglutarate <=> 3-Phosphonooxypyruvate + L-Glutamate (R04173, EC 2.6.1.52). Catalysed by phosphoserine aminotransferase: serC (BCI_0252).
Phenylpyruvate => L-Phenylalanine. L-Phenylalanine + 2-Oxoglutarate <=> Phenylpyruvate + L-Glutamate (R00694, EC 2.6.1.1, 2.6.1.9). Catalysed by aspartate aminotransferase: aspC (BCI_0407); histidinol-phosphate aminotransferase: hisC.
3-(4-Hydroxyphenyl)pyruvate => L-Tyrosine. L-Tyrosine + 2-Oxoglutarate <=> 3-(4-Hydroxyphenyl)pyruvate + L-Glutamate (R00734, EC 2.6.1.1, 2.6.1.9). Catalysed by aspartate aminotransferase: aspC; histidinol-phosphate aminotransferase: hisC.
D-Ribose 5-phosphate => 5-Phospho-alpha-D-ribose 1-diphosphate. ATP + D-Ribose 5-phosphate <=> AMP + 5-Phospho-alpha-D-ribose 1-diphosphate (R01049, EC 2.7.6.1). Catalysed by ribose-phosphate pyrophosphokinase: prsA (BCI_0293).
L-Aspartate <=> Oxaloacetate. L-Aspartate + 2-Oxoglutarate <=> Oxaloacetate + L-Glutamate (R00355, EC 2.6.1.1). Catalysed by aspartate aminotransferase: aspC.
Glycine <=> L-Serine. 5,10-Methylenetetrahydrofolate + Glycine + H2O <=> Tetrahydrofolate + L-Serine (R00945, EC 2.1.2.1). Catalysed by glycine hydroxymethyltransferase: glyA (BCI_0004).
O-Phospho-L-serine => L-Cysteine. O-Phospho-L-serine + Hydrogen sulfide <=> L-Cysteine + Orthophosphate (R07274, EC 2.5.1.47). Catalysed by cysteine synthase: cysK.
L-Histidinol => L-Histidine. L-Histidinol + 2 NAD+ + H2O <=> L-Histidine + 2 NADH + 2 H+ (R01158, EC 1.1.1.23). Catalysed by histidinol dehydrogenase: hisD.

[Modules complete in this genome]
Cysteine biosynthesis, serine => cysteine (M00021)
Shikimate pathway, phosphoenolpyruvate + erythrose-4P => chorismate (M00022)
Histidine biosynthesis, PRPP => histidine (M00026)
Glycolysis, core module involving three-carbon compounds (M00002)
PRPP biosynthesis, ribose-5P => PRPP (M00005)
Pentose phosphate pathway, non-oxidative phase, fructose-6P => ribose-5P (M00007)
